biomass (sysbiolux/ISB705MetabolicNetworkModeling): genome-scale metabolic model of Homo sapiens
File biomass.mat in the GitHub repository sysbiolux/ISB705MetabolicNetworkModeling.

The model has 143 reactions, 164 metabolites and 95 genes. Metabolites by compartment: cytosol 96, extracellular space 37, csf 31.

Subsystems (reactions, genes):
- Reactions with no subsystem: 34, 0
- Exchange/demand reaction: 33, 0
- Transport, extracellular: 31, 19
- Nucleotide interconversion: 15, 16
- Glycolysis/gluconeogenesis: 9, 20
- Pentose phosphate pathway: 8, 9
- Miscellaneous: 4, 5
- Purine catabolism: 2, 2
- Pyrimidine catabolism: 2, 3
- Glutamate metabolism: 1, 2
- Glycerophospholipid metabolism: 1, 1
- Pyrimidine synthesis: 1, 0
- Pyruvate metabolism: 1, 1
- Tyrosine metabolism: 1, 2

Biomass reaction Biomass maintenance reaction without replication precursors: 20.6508 Water + 0.38587 L-Glutamic acid + 20.7045 Adenosine triphosphate + 0.27942 L-Asparagine + 0.50563 L-Alanine + 0.046571 L-Cysteine + 0.326 L-Glutamine + 0.53889 Glycine + 0.39253 L-Serine + 0.31269 L-Threonine + 0.59211 L-Lysine + 0.35926 L-Arginine + 0.35261 L-Aspartic acid + 0.15302 L-Methionine + 0.023315 1-Phosphatidyl-1D-Myo-Inositol + 0.15446 Phosphatidylcholine + 0.055374 Phosphatidylethanolamine + 0.039036 Cytidine triphosphate + 0.020401 Cholesterol + 0.002914 Phosphatidylglycerol + 0.011658 Cardiolipin + 0.036117 Guanosine triphosphate + 0.12641 L-Histidine + 0.28608 L-Isoleucine + 0.54554 L-Leucine + 0.27519 Glucose 6-phosphate + 0.25947 L-Phenylalanine + 0.15967 L-Tyrosine + 0.41248 L-Proline + 0.005829 Phosphatidylserine + 0.017486 Sphingomyelin + 0.013306 L-Tryptophan + 0.053446 Uridine triphosphate + 0.35261 L-Valine => 20.6508 Hydrogen Ion + 20.6508 ADP + 20.6508 Phosphate + lipid_membrane + proteome + transcriptome